Transport in an organism or community that the file does not name
Subsystem of Unified Creole Potato Metabolic Model (oquinterol/GEMs-Phureja-Creole), a genome-scale metabolic model of an organism or community that the file does not name. It holds 257 reactions and 113 genes.
The model file names no subsystems; reactions are grouped by the subsystem or pathway that their identifiers have in BiGG, VMH, KEGG or MetaCyc, so a group may be only a fragment of its pathway.

reaction | equation | compartment | EC | gene rule | PMID
Potassium uptake | K+ [extracellular space] <-> K+ [cytosol] | several | 1.A.1.-.- | - | -
Glycine transporter | Glycine [d0] <-> Glycine [cytosol] | several | - | - | -
Glycine transporter | Glycine [m0] <-> Glycine [cytosol] | several | - | - | -
Glycine transporter | Glycine [compartment x0] <-> Glycine [cytosol] | several | - | - | -
Asparagine uptake | L-Asparagine [d0] <-> L-Asparagine [cytosol] | several | - | - | -
Asparagine uptake | L-Asparagine [m0] <-> L-Asparagine [cytosol] | several | - | - | -
Asparagine uptake | L-Asparagine [compartment x0] <-> L-Asparagine [cytosol] | several | - | - | -
tryptophan uptake | L-Tryptophan [d0] <-> L-Tryptophan [cytosol] | several | - | - | -
tryptophan uptake | L-Tryptophan [m0] <-> L-Tryptophan [cytosol] | several | - | - | -
tryptophan uptake | L-Tryptophan [compartment x0] <-> L-Tryptophan [cytosol] | several | - | - | -
Riboflavin permease | Riboflavin [d0] <-> Riboflavin [cytosol] | several | - | - | -
Riboflavin permease | Riboflavin [m0] <-> Riboflavin [cytosol] | several | - | - | -
sulfate permease | Sulfate [extracellular space] <-> Sulfate [cytosol] | several | - | - | -
sulfate permease | Sulfate [d0] <-> Sulfate [cytosol] | several | - | - | -
sulfate permease | Sulfate [v0] <-> Sulfate [cytosol] | several | - | - | -
Branched chain amino acid:H+ symporter (Valine) | L-Valine [d0] <-> L-Valine [cytosol] | several | - | - | -
Branched chain amino acid:H+ symporter (Valine) | L-Valine [m0] <-> L-Valine [cytosol] | several | - | - | -
Branched chain amino acid:H+ symporter (Valine) | L-Valine [compartment x0] <-> L-Valine [cytosol] | several | - | - | -
H2Ot5 | H2O [extracellular space] <-> H2O [cytosol] | several | - | - | -
H2Ot5 | H2O [d0] <-> H2O [cytosol] | several | - | - | -
H2Ot5 | H2O [m0] <-> H2O [cytosol] | several | - | - | -
H2Ot5 | H2O [v0] <-> H2O [cytosol] | several | - | - | -
H2Ot5 | H2O [compartment x0] <-> H2O [cytosol] | several | - | - | -
CO2 transport via diffusion | CO2 [extracellular space] <-> CO2 [cytosol] | several | - | - | -
CO2 transport via diffusion | CO2 [d0] <-> CO2 [cytosol] | several | - | - | -
CO2 transport via diffusion | CO2 [m0] <-> CO2 [cytosol] | several | - | - | -
O2 transport via diffusion | O2 [extracellular space] <-> O2 [cytosol] | several | - | - | -
O2 transport via diffusion | O2 [d0] <-> O2 [cytosol] | several | - | - | -
O2 transport via diffusion | O2 [m0] <-> O2 [cytosol] | several | - | - | -
O2 transport via diffusion | O2 [compartment x0] <-> O2 [cytosol] | several | - | - | -
Urea transport via facilitate diffusion | Urea [extracellular space] <-> Urea [cytosol] | several | - | - | -
Urea transport via facilitate diffusion | Urea [d0] <-> Urea [cytosol] | several | - | - | -
Urea transport via facilitate diffusion | Urea [m0] <-> Urea [cytosol] | several | - | - | -
ARGtex | L-Arginine [cytosol] <-> L-Arginine [d0] | several | - | - | -
ARGtex | L-Arginine [cytosol] <-> L-Arginine [m0] | several | - | - | -
ARGtex | L-Arginine [cytosol] <-> L-Arginine [compartment x0] | several | - | - | -
chloride transport out via proton antiport (2:1) (periplasm) | H+ [cytosol] + 2 Cl- [extracellular space] <-> H+ [extracellular space] + 2 Cl- [cytosol] | several | - | - | -
CMPtex | CMP [cytosol] <-> CMP [d0] | several | - | - | -
CMPtex | CMP [cytosol] <-> CMP [m0] | several | - | - | -
CMPtex | CMP [cytosol] <-> CMP [v0] | several | - | - | -
CYStex | L-Cysteine [cytosol] <-> L-Cysteine [d0] | several | - | - | -
CYStex | L-Cysteine [cytosol] <-> L-Cysteine [m0] | several | - | - | -
FORtex | Formate [cytosol] <-> Formate [d0] | several | - | - | -
FORtex | Formate [cytosol] <-> Formate [m0] | several | - | - | -
FORtex | Formate [cytosol] <-> Formate [v0] | several | - | - | -
FORtex | Formate [cytosol] <-> Formate [compartment x0] | several | - | - | -
GLUtex | L-Glutamate [cytosol] <-> L-Glutamate [d0] | several | - | - | -
GLUtex | L-Glutamate [cytosol] <-> L-Glutamate [m0] | several | - | - | -
GLUtex | L-Glutamate [cytosol] <-> L-Glutamate [compartment x0] | several | - | - | -
GTPtex | GTP [cytosol] <-> GTP [d0] | several | - | - | -
GTPtex | GTP [cytosol] <-> GTP [m0] | several | - | - | -
GTPtex | GTP [cytosol] <-> GTP [v0] | several | - | - | -
h2s transport (periplasm) | H2S [cytosol] <-> H2S [d0] | several | - | - | -
h2s transport (periplasm) | H2S [cytosol] <-> H2S [m0] | several | - | - | -
HDCAtexi | Palmitate [cytosol] <-> Palmitate [d0] | several | - | - | -
HIStex | L-Histidine [cytosol] <-> L-Histidine [d0] | several | - | - | -
HIStex | L-Histidine [cytosol] <-> L-Histidine [m0] | several | - | - | -
HIStex | L-Histidine [cytosol] <-> L-Histidine [compartment x0] | several | - | - | -
Htex | H+ [cytosol] <-> H+ [extracellular space] | several | - | - | -
Htex | H+ [cytosol] <-> H+ [d0] | several | - | - | -
Htex | H+ [cytosol] <-> H+ [m0] | several | - | - | -
Htex | H+ [cytosol] <-> H+ [v0] | several | - | - | -
ILEtex | L-Isoleucine [cytosol] <-> L-Isoleucine [d0] | several | - | - | -
ILEtex | L-Isoleucine [cytosol] <-> L-Isoleucine [m0] | several | - | - | -
ILEtex | L-Isoleucine [cytosol] <-> L-Isoleucine [compartment x0] | several | - | - | -
IMPtex | IMP [cytosol] <-> IMP [d0] | several | - | - | -
LEUtex | L-Leucine [cytosol] <-> L-Leucine [d0] | several | - | - | -
LEUtex | L-Leucine [cytosol] <-> L-Leucine [m0] | several | - | - | -
LEUtex | L-Leucine [cytosol] <-> L-Leucine [compartment x0] | several | - | - | -
LYStex | L-Lysine [cytosol] <-> L-Lysine [d0] | several | - | - | -
LYStex | L-Lysine [cytosol] <-> L-Lysine [m0] | several | - | - | -
LYStex | L-Lysine [cytosol] <-> L-Lysine [compartment x0] | several | - | - | -
METtex | L-Methionine [cytosol] <-> L-Methionine [d0] | several | - | - | -
METtex | L-Methionine [cytosol] <-> L-Methionine [m0] | several | - | - | -
METtex | L-Methionine [cytosol] <-> L-Methionine [compartment x0] | several | - | - | -
nitrite transport via diffusion (extracellular to periplasm) | Nitrite [cytosol] <-> Nitrite [extracellular space] | several | - | - | -
Exchange for Nitrite | Nitrite [extracellular space] + H+ [cytosol] <-> | several | - | - | -
nitrite transport via diffusion (extracellular to periplasm) | Nitrite [cytosol] <-> Nitrite [d0] | several | - | - | -
nitrite transport via diffusion (extracellular to periplasm) | Nitrite [cytosol] <-> Nitrite [m0] | several | - | - | -
nitrate transport via diffusion (extracellular to periplasm) | Nitrate [cytosol] <-> Nitrate [extracellular space] | several | - | - | -
nitrate transport via diffusion (extracellular to periplasm) | Nitrate [cytosol] <-> Nitrate [d0] | several | - | - | -
nitrate transport via diffusion (extracellular to periplasm) | Nitrate [cytosol] <-> Nitrate [m0] | several | - | - | -
OCDCAtexi | ocdca [cytosol] <-> ocdca [d0] | several | - | - | -
ORNtex | Ornithine [cytosol] <-> Ornithine [d0] | several | - | - | -
ORNtex | Ornithine [cytosol] <-> Ornithine [m0] | several | - | - | -
ORNtex | Ornithine [cytosol] <-> Ornithine [compartment x0] | several | - | - | -
OROTtex | Orotate [cytosol] <-> Orotate [m0] | several | - | - | -
PHEtex | L-Phenylalanine [cytosol] <-> L-Phenylalanine [d0] | several | - | - | -
PHEtex | L-Phenylalanine [cytosol] <-> L-Phenylalanine [m0] | several | - | - | -
PHEtex | L-Phenylalanine [cytosol] <-> L-Phenylalanine [compartment x0] | several | - | - | -
PItex | Phosphate [cytosol] <-> Phosphate [extracellular space] | several | - | - | -
PItex | Phosphate [cytosol] <-> Phosphate [d0] | several | - | - | -
PItex | Phosphate [cytosol] <-> Phosphate [m0] | several | - | - | -
PROtex | L-Proline [cytosol] <-> L-Proline [d0] | several | - | - | -
PROtex | L-Proline [cytosol] <-> L-Proline [m0] | several | - | - | -
PROtex | L-Proline [cytosol] <-> L-Proline [compartment x0] | several | - | - | -
SERtex | L-Serine [cytosol] <-> L-Serine [d0] | several | - | - | -
SERtex | L-Serine [cytosol] <-> L-Serine [m0] | several | - | - | -
SERtex | L-Serine [cytosol] <-> L-Serine [compartment x0] | several | - | - | -
SUCRtex | Sucrose [cytosol] <-> Sucrose [extracellular space] | several | - | - | -
Exchange for Sucrose | Sucrose [extracellular space] + 11 H2O [cytosol] <-> | several | - | - | -
SUCRtex | Sucrose [cytosol] <-> Sucrose [d0] | several | - | - | -
SUCRtex | Sucrose [cytosol] <-> Sucrose [v0] | several | - | - | -
THMtex | Thiamin [cytosol] <-> Thiamin [d0] | several | - | - | -
THRtex | L-Threonine [cytosol] <-> L-Threonine [d0] | several | - | - | -
THRtex | L-Threonine [cytosol] <-> L-Threonine [m0] | several | - | - | -
THRtex | L-Threonine [cytosol] <-> L-Threonine [compartment x0] | several | - | - | -
TYRtex | L-Tyrosine [cytosol] <-> L-Tyrosine [d0] | several | - | - | -
TYRtex | L-Tyrosine [cytosol] <-> L-Tyrosine [m0] | several | - | - | -
TYRtex | L-Tyrosine [cytosol] <-> L-Tyrosine [compartment x0] | several | - | - | -
URAtex | Uracil [cytosol] <-> Uracil [d0] | several | - | - | -
dTTP reversible uniport | TTP [d0] <-> TTP [cytosol] | several | - | - | -
dTTP reversible uniport | TTP [m0] <-> TTP [cytosol] | several | - | - | -
dTTP reversible uniport | TTP [v0] <-> TTP [cytosol] | several | - | - | -
5,6,7,8-Tetrahydrofolate transport, diffusion, mitochondrial | Tetrahydrofolate [cytosol] <-> Tetrahydrofolate [d0] | several | - | - | -
5,6,7,8-Tetrahydrofolate transport, diffusion, mitochondrial | Tetrahydrofolate [cytosol] <-> Tetrahydrofolate [m0] | several | - | - | -
5,6,7,8-Tetrahydrofolate transport, diffusion, mitochondrial | Tetrahydrofolate [cytosol] <-> Tetrahydrofolate [v0] | several | - | - | -
pyruvate mitochondrial transport via proton symport | Pyruvate [cytosol] + H+ [cytosol] <-> Pyruvate [m0] + H+ [m0] | several | - | - | -
NH3 mitochondrial transport | NH3 [cytosol] <-> NH3 [extracellular space] | several | - | - | -
NH3 mitochondrial transport | NH3 [cytosol] <-> NH3 [d0] | several | - | - | -
NH3 mitochondrial transport | NH3 [cytosol] <-> NH3 [m0] | several | - | - | -
citrate transport, mitochondrial | Citrate [cytosol] + Isocitrate [d0] <-> Citrate [d0] + Isocitrate [cytosol] | several | - | - | -
citrate transport, mitochondrial | Citrate [cytosol] + Isocitrate [m0] <-> Citrate [m0] + Isocitrate [cytosol] | several | - | - | -
citrate transport, mitochondrial | Citrate [cytosol] + Isocitrate [compartment x0] <-> Citrate [compartment x0] + Isocitrate [cytosol] | several | - | - | -
S-Adenosyl-L-methionine reversible transport, mitochondrial | S-Adenosyl-L-methionine [cytosol] <-> S-Adenosyl-L-methionine [d0] | several | - | - | -
S-Adenosyl-L-methionine reversible transport, mitochondrial | S-Adenosyl-L-methionine [cytosol] <-> S-Adenosyl-L-methionine [m0] | several | - | - | -
S-adenosyl-L-homocysteine reversible transport, mitochondrial | S-Adenosyl-homocysteine [cytosol] <-> S-Adenosyl-homocysteine [d0] | several | - | - | -
S-adenosyl-L-homocysteine reversible transport, mitochondrial | S-Adenosyl-homocysteine [cytosol] <-> S-Adenosyl-homocysteine [m0] | several | - | - | -
4HBZtm | 4-Hydroxybenzoate [cytosol] <-> 4-Hydroxybenzoate [m0] | several | - | - | -
4ABZtm | ABEE [cytosol] <-> ABEE [d0] | several | - | - | -
4ABZtm | ABEE [cytosol] <-> ABEE [m0] | several | - | - | -
DHORtn | S-Dihydroorotate [cytosol] <-> S-Dihydroorotate [d0] | several | - | - | -
DHORtn | S-Dihydroorotate [cytosol] <-> S-Dihydroorotate [m0] | several | - | - | -
GLXtp | Glyoxalate [cytosol] <-> Glyoxalate [d0] | several | - | - | -
GLXtp | Glyoxalate [cytosol] <-> Glyoxalate [m0] | several | - | - | -
GLXtp | Glyoxalate [cytosol] <-> Glyoxalate [compartment x0] | several | - | - | -
CO transporter via diffusion | CO [cytosol] <-> CO [extracellular space] | several | - | - | -
Exchange for CO | CO [extracellular space] + H+ [cytosol] <-> | several | - | - | -
CO transporter via diffusion | CO [cytosol] <-> CO [d0] | several | - | - | -
CO transporter via diffusion | CO [cytosol] <-> CO [m0] | several | - | - | -
CO transporter via diffusion | CO [cytosol] <-> CO [v0] | several | - | - | -
CO transporter via diffusion | CO [cytosol] <-> CO [compartment x0] | several | - | - | -
H2CO3 transport | H2CO3 [d0] <-> H2CO3 [cytosol] | several | - | - | -
H2CO3 transport | H2CO3 [m0] <-> H2CO3 [cytosol] | several | - | - | -
H2CO3 transport | H2CO3 [v0] <-> H2CO3 [cytosol] | several | - | - | -
H2CO3 transport | H2CO3 [compartment x0] <-> H2CO3 [cytosol] | several | - | - | -
CoA transporter | CoA [d0] <-> CoA [cytosol] | several | - | - | -
CoA transporter | CoA [m0] <-> CoA [cytosol] | several | - | - | -
NCAMt | Nicotinamide [d0] <-> Nicotinamide [cytosol] | several | - | - | -
NCAMt | Nicotinamide [m0] <-> Nicotinamide [cytosol] | several | - | - | -
EX_akg_e | 2-Oxoglutarate [d0] <-> 2-Oxoglutarate [cytosol] | several | - | - | -
EX_akg_e | 2-Oxoglutarate [m0] <-> 2-Oxoglutarate [cytosol] | several | - | - | -
EX_akg_e | 2-Oxoglutarate [compartment x0] <-> 2-Oxoglutarate [cytosol] | several | - | - | -
EX_succ_e | Succinate [d0] <-> Succinate [cytosol] | several | - | - | -
EX_succ_e | Succinate [m0] <-> Succinate [cytosol] | several | - | - | -
EX_succ_e | Succinate [compartment x0] <-> Succinate [cytosol] | several | - | - | -
EX_fum_e | Fumarate [d0] <-> Fumarate [cytosol] | several | - | - | -
EX_fum_e | Fumarate [m0] <-> Fumarate [cytosol] | several | - | - | -
EX_fum_e | Fumarate [compartment x0] <-> Fumarate [cytosol] | several | - | - | -
transport of glycolate [cytosol-extraorganism](passive) | Glycolate [cytosol] <-> Glycolate [d0] | several | - | - | -
transport of glycolate [cytosol-extraorganism](passive) | Glycolate [cytosol] <-> Glycolate [m0] | several | - | - | -
transport of glycolate [cytosol-extraorganism](passive) | Glycolate [cytosol] <-> Glycolate [compartment x0] | several | - | - | -
ACCOAtn | Acetyl-CoA [cytosol] <-> Acetyl-CoA [d0] | several | - | - | -
ACCOAtn | Acetyl-CoA [cytosol] <-> Acetyl-CoA [m0] | several | - | - | -
FRDPtm | Farnesyldiphosphate [cytosol] <-> Farnesyldiphosphate [d0] | several | - | - | -
NADP transporter | NADP [cytosol] <-> NADP [d0] | several | - | - | -
NADP transporter | NADP [cytosol] <-> NADP [m0] | several | - | - | -
NAD transport, nuclear through pores | NAD [d0] <-> NAD [cytosol] | several | - | - | -
NAD transport, nuclear through pores | NAD [m0] <-> NAD [cytosol] | several | - | - | -
OAAt | Oxaloacetate [cytosol] <-> Oxaloacetate [d0] | several | - | - | -
OAAt | Oxaloacetate [cytosol] <-> Oxaloacetate [m0] | several | - | - | -
OAAt | Oxaloacetate [cytosol] <-> Oxaloacetate [compartment x0] | several | - | - | -
NADH dehydrogenase (ubiquinone-8 & 4 protons) | NADH [m0] + 5 H+ [m0] + Ubiquinone-8 [m0] <-> NAD [m0] + 4 H+ [j0] + Ubiquinol-8 [m0] | several | 1.6.5.3 | g102750.t1 or g104028.t1 or g104029.t1 or g105550.t1 or g106632.t1 or g11136.t1 or g116032.t1 or g123111.t1 or g123128.t1 or g123620.t1 or g126653.t1 or g127909.t1 or g13015.t1 or g131453.t1 or g131454.t1 or g133008.t1 or g134429.t1 or g136436.t1 or g153874.t1 or g157037.t1 or g157060.t1 or g157061.t1 or g157683.t1 or g157699.t1 or g157700.t1 or g1617.t1 or g164036.t1 or g170981.t1 or g174746.t1 or g175046.t1 or g176997.t1 or g182915.t1 or g182919.t1 or g182920.t1 or g183856.t1 or g183858.t1 or g187500.t1 or g187503.t1 or g188013.t1 or g189063.t1 or g198916.t1 or g198929.t1 or g198930.t1 or g201756.t1 or g202938.t1 or g20439.t1 or g24312.t1 or g24314.t1 or g31875.t1 or g34131.t1 or g3909.t1 or g3910.t1 or g44713.t1 or g4531.t1 or g4533.t1 or g47603.t1 or g5129.t1 or g54277.t1 or g58906.t1 or g58908.t1 or g58920.t1 or g58923.t1 or g58924.t1 or g58972.t1 or g6382.t1 or g66633.t1 or g66769.t1 or g68284.t1 or g683.t1 or g68714.t1 or g71714.t1 or g7275.t1 or g7286.t1 or g7293.t1 or g73286.t1 or g74237.t1 or g74785.t1 or g76337.t1 or g77285.t1 or g77838.t1 or g8061.t1 or g8067.t1 or g8068.t1 or g80895.t1 or g81560.t1 or g86114.t1 or g86143.t1 or g86402.t1 or g86412.t1 or g87339.t1 or g88828.t1 or g91775.t1 or g93824.t1 or g96334.t1 or g96875.t1 | -
deoxyadenosine transport | 5'-Deoxyadenosine [cytosol] <-> 5'-Deoxyadenosine [d0] | several | - | - | -
deoxyadenosine transport | 5'-Deoxyadenosine [cytosol] <-> 5'-Deoxyadenosine [m0] | several | - | - | -
15-tetracosenoate-CoA ligase | ATP [d0] + CoA [d0] + Nervonic acid [d0] + H+ [cytosol] <-> PPi [d0] + AMP [d0] + Nervonoyl-CoA [d0] | several | 6.2.1.3 | g116406.t1 or g117224.t1 or g118368.t1 or g120520.t1 or g121339.t1 or g121341.t1 or g138557.t1 or g158378.t1 or g158379.t1 or g159770.t1 or g177399.t1 or g202757.t1 or g204200.t1 or g21156.t1 or g23057.t1 or g24242.t1 | -
15-tetracosenoate-CoA ligase | ATP [r0] + CoA [r0] + Nervonic acid [r0] + H+ [cytosol] <-> PPi [r0] + AMP [r0] + Nervonoyl-CoA [r0] | several | 6.2.1.3 | g116406.t1 or g117224.t1 or g118368.t1 or g120520.t1 or g121339.t1 or g121341.t1 or g138557.t1 or g158378.t1 or g158379.t1 or g159770.t1 or g177399.t1 or g202757.t1 or g204200.t1 or g21156.t1 or g23057.t1 or g24242.t1 | -
15-tetracosenoate-CoA ligase | ATP [compartment x0] + CoA [compartment x0] + Nervonic acid [compartment x0] + H+ [cytosol] <-> PPi [compartment x0] + AMP [compartment x0] + Nervonoyl-CoA [compartment x0] | several | 6.2.1.3 | g116406.t1 or g117224.t1 or g118368.t1 or g120520.t1 or g121339.t1 or g121341.t1 or g138557.t1 or g158378.t1 or g158379.t1 or g159770.t1 or g177399.t1 or g202757.t1 or g204200.t1 or g21156.t1 or g23057.t1 or g24242.t1 | -
TRANS-RXNAVI-26408 | Oleate [d0] <-> Oleate [cytosol] | several | - | - | -
EX_gln_L_e | L-Glutamine [cytosol] <-> L-Glutamine [d0] | several | - | - | -
EX_gln_L_e | L-Glutamine [cytosol] <-> L-Glutamine [m0] | several | - | - | -
EX_gln_L_e | L-Glutamine [cytosol] <-> L-Glutamine [compartment x0] | several | - | - | -
TRANS-RXN0-240.cp | BIOT [m0] <-> BIOT [cytosol] | several | - | - | -
JM_Cre_737 | ATP [d0] + ADP [cytosol] <-> ATP [cytosol] + ADP [d0] | several | - | - | -
JM_Cre_737 | ATP [m0] + ADP [cytosol] <-> ATP [cytosol] + ADP [m0] | several | - | - | -
JM_Cre_737 | ATP [v0] + ADP [cytosol] <-> ATP [cytosol] + ADP [v0] | several | - | - | -
TRANS-RXNAVI-12503.ce | beta-D-Glucose 6-phosphate [d0] <-> beta-D-Glucose 6-phosphate [cytosol] | several | - | - | -
ABC TRANSPORTER 1 | ATP [d0] <-> ATP [cytosol] | several | - | - | -
ABC TRANSPORTER 1 | ATP [m0] <-> ATP [cytosol] | several | - | - | -
ABC TRANSPORTER 1 | ATP [v0] <-> ATP [cytosol] | several | - | - | -
CTP transport via diffusion | CTP [d0] <-> CTP [cytosol] | several | - | - | -
CTP transport via diffusion | CTP [m0] <-> CTP [cytosol] | several | - | - | -
CTP transport via diffusion | CTP [v0] <-> CTP [cytosol] | several | - | - | -
TRANS-RXNAVI-26378 | UTP [d0] <-> UTP [cytosol] | several | - | - | -
TRANS-RXNAVI-26378 | UTP [m0] <-> UTP [cytosol] | several | - | - | -
TRANS-RXNAVI-26378 | UTP [v0] <-> UTP [cytosol] | several | - | - | -
PPI transport | PPi [d0] <-> PPi [cytosol] | several | - | - | -
PPI transport | PPi [m0] <-> PPi [cytosol] | several | - | - | -
PPI transport | PPi [v0] <-> PPi [cytosol] | several | - | - | -
PPI transport | PPi [compartment x0] <-> PPi [cytosol] | several | - | - | -
TRANS-RXNAVI-26920.ce | NADH [d0] <-> NADH [cytosol] | several | - | - | -
TRANS-RXNAVI-26920.ce | NADH [m0] <-> NADH [cytosol] | several | - | - | -
Ex16 | hn [extracellular space] <-> hn [d0] | several | - | - | -
AMP transport via diffusion | AMP [cytosol] <-> AMP [m0] | several | - | - | -
JM_Cre_725 | Glyceraldehyde3-phosphate [cytosol] <-> Glyceraldehyde3-phosphate [d0] | several | - | - | -
JM_Cre_725 | Glyceraldehyde3-phosphate [cytosol] <-> Glyceraldehyde3-phosphate [m0] | several | - | - | -
JM_Cre_725 | Glyceraldehyde3-phosphate [cytosol] <-> Glyceraldehyde3-phosphate [compartment x0] | several | - | - | -
TCP8 | Glycerone-phosphate [cytosol] <-> Glycerone-phosphate [d0] | several | - | - | -
TCP8 | Glycerone-phosphate [cytosol] <-> Glycerone-phosphate [m0] | several | - | - | -
TCP8 | Glycerone-phosphate [cytosol] <-> Glycerone-phosphate [compartment x0] | several | - | - | -
3-Phospho-D-glycerate transport | 3-Phosphoglycerate [cytosol] <-> 3-Phosphoglycerate [d0] | several | - | - | -
3-Phospho-D-glycerate transport | 3-Phosphoglycerate [cytosol] <-> 3-Phosphoglycerate [m0] | several | - | - | -
3-Phospho-D-glycerate transport | 3-Phosphoglycerate [cytosol] <-> 3-Phosphoglycerate [compartment x0] | several | - | - | -
AMP transport via diffusion | AMP [cytosol] <-> AMP [d0] | several | - | - | -
10-Formyltetrahydrofolate transport via diffusion | 10-Formyltetrahydrofolate [cytosol] <-> 10-Formyltetrahydrofolate [d0] | several | - | - | -
10-Formyltetrahydrofolate transport via diffusion | 10-Formyltetrahydrofolate [cytosol] <-> 10-Formyltetrahydrofolate [m0] | several | - | - | -
10-Formyltetrahydrofolate transport via diffusion | 10-Formyltetrahydrofolate [cytosol] <-> 10-Formyltetrahydrofolate [v0] | several | - | - | -
TR met1142 c g | Thiamine phosphate [cytosol] <-> Thiamine phosphate [d0] | several | - | - | -
TR met1076 c p | Pyridoxine phosphate [cytosol] <-> Pyridoxine phosphate [d0] | several | - | - | -
TR met1076 c p | Pyridoxine phosphate [cytosol] <-> Pyridoxine phosphate [m0] | several | - | - | -
TR met1076 c p | Pyridoxine phosphate [cytosol] <-> Pyridoxine phosphate [compartment x0] | several | - | - | -
D-glycerate transport via diffusion | Glycerate [cytosol] <-> Glycerate [d0] | several | - | - | -
D-glycerate transport via diffusion | Glycerate [cytosol] <-> Glycerate [m0] | several | - | - | -
D-glycerate transport via diffusion | Glycerate [cytosol] <-> Glycerate [compartment x0] | several | - | - | -
JM_Cre_685 | Chorismate [cytosol] <-> Chorismate [d0] | several | - | - | -
JM_Cre_685 | Chorismate [cytosol] <-> Chorismate [m0] | several | - | - | -
JM_Cre_685 | Chorismate [cytosol] <-> Chorismate [compartment x0] | several | - | - | -
TR met75 c p | 5-Formyltetrahydrofolate [cytosol] <-> 5-Formyltetrahydrofolate [d0] | several | - | - | -
TR met75 c p | 5-Formyltetrahydrofolate [cytosol] <-> 5-Formyltetrahydrofolate [m0] | several | - | - | -
TR met75 c p | 5-Formyltetrahydrofolate [cytosol] <-> 5-Formyltetrahydrofolate [v0] | several | - | - | -
TR met993 c g | NADPH [cytosol] <-> NADPH [d0] | several | - | - | -
TR met993 c g | NADPH [cytosol] <-> NADPH [m0] | several | - | - | -
DMPPth | DMAPP [d0] <-> DMAPP [cytosol] | several | - | - | -
F6PBth | 6-O-phosphonato-beta-D-fructofuranose [d0] <-> 6-O-phosphonato-beta-D-fructofuranose [cytosol] | several | - | - | -
KAPA transport | 8-Amino-7-oxononanoate [m0] <-> 8-Amino-7-oxononanoate [cytosol] | several | - | - | -
KAPA transport | 8-Amino-7-oxononanoate [compartment x0] <-> 8-Amino-7-oxononanoate [cytosol] | several | - | - | -
hydroxymethyldihydropterin transport | 6-hydroxymethyl dihydropterin [m0] <-> 6-hydroxymethyl dihydropterin [cytosol] | several | - | - | -
5-MTHF Trns | 5-Methyltetrahydrofolate [cytosol] <-> 5-Methyltetrahydrofolate [d0] | several | - | - | -
5-MTHF Trns | 5-Methyltetrahydrofolate [cytosol] <-> 5-Methyltetrahydrofolate [m0] | several | - | - | -
5-MTHF Trns | 5-Methyltetrahydrofolate [cytosol] <-> 5-Methyltetrahydrofolate [v0] | several | - | - | -
5,10-MethyleneTHF Trns | 5-10-Methylenetetrahydrofolate [cytosol] <-> 5-10-Methylenetetrahydrofolate [d0] | several | - | - | -
5,10-MethyleneTHF Trns | 5-10-Methylenetetrahydrofolate [cytosol] <-> 5-10-Methylenetetrahydrofolate [m0] | several | - | - | -
5,10-MethyleneTHF Trns | 5-10-Methylenetetrahydrofolate [cytosol] <-> 5-10-Methylenetetrahydrofolate [v0] | several | - | - | -
5,10-MethylenylTHF Trns | 5-10-Methenyltetrahydrofolate [cytosol] <-> 5-10-Methenyltetrahydrofolate [d0] | several | - | - | -
5,10-MethylenylTHF Trns | 5-10-Methenyltetrahydrofolate [cytosol] <-> 5-10-Methenyltetrahydrofolate [m0] | several | - | - | -
5,10-MethylenylTHF Trns | 5-10-Methenyltetrahydrofolate [cytosol] <-> 5-10-Methenyltetrahydrofolate [v0] | several | - | - | -
HU Trns | Hydrouracil [cytosol] <-> Hydrouracil [d0] | several | - | - | -
Amob Trns | S-Adenosyl-4-methylthio-2-oxobutanoate [cytosol] <-> S-Adenosyl-4-methylthio-2-oxobutanoate [m0] | several | - | - | -
Sol-PP Trns | Solanesyl diphosphate [cytosol] <-> Solanesyl diphosphate [d0] | several | - | - | -
Sol-PP Trns | Solanesyl diphosphate [cytosol] <-> Solanesyl diphosphate [m0] | several | - | - | -
UbiQ-9 Trns | 2,3-dimethoxy-5-methyl-6-[(2E,6E,10E,14E,18E,22E,26E,30E)-3,7,11,15,19,23,27,31,35-nonamethylhexatriaconta-2,6,10,14,18,22,26,30,34-nonaen-1-yl]benzene-1,4-diol [cytosol] <-> 2,3-dimethoxy-5-methyl-6-[(2E,6E,10E,14E,18E,22E,26E,30E)-3,7,11,15,19,23,27,31,35-nonamethylhexatriaconta-2,6,10,14,18,22,26,30,34-nonaen-1-yl]benzene-1,4-diol [m0] | several | - | - | -
PlsQ Trns | Plastoquinol-9 [cytosol] <-> Plastoquinol-9 [d0] | several | - | - | -
Exchange for H+ | H+ [extracellular space] + H+ [cytosol] <-> | several | - | - | -
Exchange for Phosphate | Phosphate [extracellular space] + H+ [cytosol] <-> | several | - | - | -
Exchange for H2O | H2O [extracellular space] + H2O [cytosol] <-> | several | - | - | -
cytochrome-c reductase (ubiquinol8: 4 protons translocated) | 2 H+ [m0] + 2 Cytochrome c3+ [m0] + Ubiquinol-8 [m0] <-> 4 H+ [j0] + 2 Cytochrome c2+ [m0] + Ubiquinone-8 [m0] | several | 1.10.2.2 | g182222.t1 or g182876.t1 | -
CYOO6m | O2 [m0] + 8 H+ [m0] + 4 Cytochrome c2+ [m0] <-> 2 H2O [m0] + 4 H+ [j0] + 4 Cytochrome c3+ [m0] | several | - | - | -